# Metabolic pathways - Bacillus subtilis PY79 (part 3 of 8)
KEGG pathway bsp01100
Organism: Bacillus subtilis PY79 (Prokaryotes > Bacteria > Bacilli > Bacillus)
The steps and any description are KEGG's general ones. This genome's genes are matched to them by orthology.
Only part of this genome's gene assignments is listed here.

## Pyrimidine deoxyribonucleotide biosynthesis, UDP => dTTP (module M00938, complete in this genome)
(6) dTDP <=> dTTP. ATP + dTDP <=> ADP + dTTP (R02093, EC 2.7.4.6). Catalysed by nucleoside-diphosphate kinase: U712_11020.

## Adenine ribonucleotide degradation, AMP => Urate (module M00958, complete in this genome)
(1) AMP <=> IMP. Reaction R00181.
(2) IMP <=> Inosine. IMP + H2O <=> Inosine + Orthophosphate (R01126, EC 3.1.3.5). Catalysed by 5'-nucleotidase: U712_16140; 2',3'-cyclic-nucleotide 2'-phosphodiesterase / 3'-nucleotidase / 5'-nucleotidase: U712_03970.
(3) From the substrate of step 1: AMP <=> Adenosine. AMP + H2O <=> Adenosine + Orthophosphate (R00183, EC 3.1.3.5). Catalysed by 5'-nucleotidase: U712_16140; 2',3'-cyclic-nucleotide 2'-phosphodiesterase / 3'-nucleotidase / 5'-nucleotidase: U712_03970.
(4) Adenosine <=> Inosine. Adenosine + H2O <=> Inosine + Ammonia (R01560, EC 3.5.4.4). Catalysed by purine-nucleoside/S-methyl-5'-thioadenosine phosphorylase / adenosine deaminase: U712_08095.
(5) Inosine <=> Hypoxanthine. Inosine + Orthophosphate <=> Hypoxanthine + alpha-D-Ribose 1-phosphate (R01863, EC 2.4.2.1). Catalysed by purine-nucleoside phosphorylase: U712_11420; purine-nucleoside phosphorylase: U712_10350; purine-nucleoside/S-methyl-5'-thioadenosine phosphorylase / adenosine deaminase: U712_08095.
(6) Hypoxanthine <=> Xanthine. Hypoxanthine + NAD+ + H2O <=> Xanthine + NADH + H+ (R01768, EC 1.17.1.4). Catalysed by xanthine dehydrogenase molybdenum-binding subunit: U712_16200; xanthine dehydrogenase FAD-binding subunit: U712_16205; xanthine dehydrogenase iron-sulfur-binding subunit: U712_16195.
(7) Xanthine <=> Urate. Xanthine + NAD+ + H2O <=> Urate + NADH + H+ (R02103, EC 1.17.1.4). Catalysed by xanthine dehydrogenase molybdenum-binding subunit: U712_16200; xanthine dehydrogenase FAD-binding subunit: U712_16205; xanthine dehydrogenase iron-sulfur-binding subunit: U712_16195.

## Guanine ribonucleotide biosynthesis, IMP => GDP,GTP (module M00050, complete in this genome)
(1) IMP <=> Xanthosine 5'-phosphate. IMP + NAD+ + H2O <=> Xanthosine 5'-phosphate + NADH + H+ (R01130, EC 1.1.1.205). Catalysed by IMP dehydrogenase: U712_00050.
(2) Xanthosine 5'-phosphate <=> GMP. ATP + Xanthosine 5'-phosphate + Ammonia <=> AMP + Diphosphate + GMP (R01230, EC 6.3.5.2). Catalysed by GMP synthase (glutamine-hydrolysing): U712_03210. Alternatively: ATP + Xanthosine 5'-phosphate + L-Glutamine + H2O <=> AMP + Diphosphate + GMP + L-Glutamate (R01231, EC 6.3.5.2). Catalysed by GMP synthase (glutamine-hydrolysing): U712_03210.
(3) GMP <=> GDP. ATP + GMP <=> ADP + GDP (R00332, EC 2.7.4.8). Catalysed by guanylate kinase: U712_08255.
(4) GDP <=> GTP. ATP + GDP <=> ADP + GTP (R00330, EC 2.7.4.6). Catalysed by nucleoside-diphosphate kinase: U712_11020.

## Pyrimidine ribonucleotide biosynthesis, UMP => UDP/UTP,CDP/CTP (module M00052, complete in this genome)
(1) UMP <=> UDP. ATP + UMP <=> ADP + UDP (R00158, EC 2.7.4.22). Catalysed by uridylate kinase: U712_08670.
(2) UDP <=> UTP. ATP + UDP <=> ADP + UTP (R00156, EC 2.7.4.6). Catalysed by nucleoside-diphosphate kinase: U712_11020.
(3) UTP <=> CTP. ATP + UTP + Ammonia <=> ADP + Orthophosphate + CTP (R00571, EC 6.3.4.2). Catalysed by CTP synthase: U712_18715. Alternatively: ATP + UTP + L-Glutamine + H2O <=> ADP + Orthophosphate + CTP + L-Glutamate (R00573, EC 6.3.4.2). Catalysed by CTP synthase: U712_18715.
(4) CTP <=> CDP. ATP + CDP <=> ADP + CTP (R00570, EC 2.7.4.6). Catalysed by nucleoside-diphosphate kinase: U712_11020.

## Citrate cycle, second carbon oxidation, 2-oxoglutarate => oxaloacetate (module M00011, complete in this genome)
(1) 2-Oxoglutarate + Enzyme N6-(lipoyl)lysine => [Dihydrolipoyllysine-residue succinyltransferase] S-succinyldihydrolipoyllysine. 2-Oxoglutarate + Thiamin diphosphate <=> 3-Carboxy-1-hydroxypropyl-ThPP + CO2 (R00621, EC 1.2.4.2). Catalysed by 2-oxoglutarate dehydrogenase E1 component: U712_10210. Then: 3-Carboxy-1-hydroxypropyl-ThPP + Enzyme N6-(lipoyl)lysine <=> [Dihydrolipoyllysine-residue succinyltransferase] S-succinyldihydrolipoyllysine + Thiamin diphosphate (R03316, EC 1.2.4.2). Catalysed by 2-oxoglutarate dehydrogenase E1 component: U712_10210. Alternatively: 2-Oxoglutarate + Enzyme N6-(lipoyl)lysine <=> [Dihydrolipoyllysine-residue succinyltransferase] S-succinyldihydrolipoyllysine + CO2 (R01700, EC 1.2.4.2). Catalysed by 2-oxoglutarate dehydrogenase E1 component: U712_10210.
(2) [Dihydrolipoyllysine-residue succinyltransferase] S-succinyldihydrolipoyllysine => Succinyl-CoA + Enzyme N6-(dihydrolipoyl)lysine. Succinyl-CoA + Enzyme N6-(dihydrolipoyl)lysine <=> CoA + [Dihydrolipoyllysine-residue succinyltransferase] S-succinyldihydrolipoyllysine (R02570, EC 2.3.1.61). Catalysed by 2-oxoglutarate dehydrogenase E2 component (dihydrolipoamide succinyltransferase): U712_10205.
(3) Enzyme N6-(dihydrolipoyl)lysine <=> Enzyme N6-(lipoyl)lysine. Enzyme N6-(dihydrolipoyl)lysine + NAD+ <=> Enzyme N6-(lipoyl)lysine + NADH + H+ (R07618, EC 1.8.1.4). Catalysed by dihydrolipoyl dehydrogenase: U712_04100, U712_07680, U712_11725.
(4) Succinyl-CoA <=> Succinate. ATP + Succinate + CoA <=> ADP + Orthophosphate + Succinyl-CoA (R00405, EC 6.2.1.5). Catalysed by succinyl-CoA synthetase alpha subunit: U712_08460; succinyl-CoA synthetase beta subunit: U712_08455.
(5) Succinate <=> Fumarate. Reaction R02164 (U712_14050, U712_14045), as in step 6 of module M00982.
(6) Fumarate <=> (S)-Malate. Reaction R01082 (U712_16510), as in step 7 of module M00982.
(7) (S)-Malate <=> Oxaloacetate. Reaction R00342 (U712_14415), as in step 8 of module M00982.

## NAD biosynthesis, aspartate => quinolinate => NAD (module M00115, complete in this genome)
(1) L-Aspartate <=> Iminoaspartate. L-Aspartate + Oxygen <=> Iminoaspartate + Hydrogen peroxide (R00481, EC 1.4.3.16). Catalysed by L-aspartate oxidase: U712_13730.
(2) Iminoaspartate <=> Quinolinate. Quinolinate + 2 H2O + Orthophosphate <=> Iminoaspartate + Glycerone phosphate (R04292, EC 2.5.1.72). Catalysed by quinolinate synthase: U712_13720.
(3) Quinolinate <=> Nicotinate D-ribonucleotide. Nicotinate D-ribonucleotide + Diphosphate + CO2 <=> Quinolinate + 5-Phospho-alpha-D-ribose 1-diphosphate (R03348, EC 2.4.2.19). Catalysed by nicotinate-nucleotide pyrophosphorylase (carboxylating): U712_13725.
(4) Nicotinate D-ribonucleotide <=> Deamino-NAD+. ATP + Nicotinate D-ribonucleotide <=> Diphosphate + Deamino-NAD+ (R03005, EC 2.7.7.18). Catalysed by nicotinate-nucleotide adenylyltransferase: U712_12555.
(5) Deamino-NAD+ <=> NAD+. ATP + Deamino-NAD+ + Ammonia <=> AMP + Diphosphate + NAD+ (R00189, EC 6.3.1.5). Catalysed by NAD+ synthase: U712_01615.

## Pantothenate biosynthesis, valine/L-aspartate => pantothenate (module M00119, complete in this genome)
(1) L-Valine <=> 3-Methyl-2-oxobutanoic acid. Reaction R01214 (U712_01215, U712_19475), as in step 5 of module M00019.
(2) 3-Methyl-2-oxobutanoic acid <=> 2-Dehydropantoate. 5,10-Methylenetetrahydrofolate + 3-Methyl-2-oxobutanoic acid + H2O <=> Tetrahydrofolate + 2-Dehydropantoate (R01226, EC 2.1.2.11). Catalysed by 3-methyl-2-oxobutanoate hydroxymethyltransferase: U712_10860.
(3) 2-Dehydropantoate <=> (R)-Pantoate. (R)-Pantoate + NADP+ <=> 2-Dehydropantoate + NADPH + H+ (R02472, EC 1.1.1.169). Catalysed by 2-dehydropantoate 2-reductase: U712_07585, U712_07965.
(4) New starting compound: L-Aspartate <=> beta-Alanine. L-Aspartate <=> beta-Alanine + CO2 (R00489, EC 4.1.1.11). Catalysed by aspartate 1-decarboxylase: U712_10850.
(5) (R)-Pantoate + beta-Alanine <=> Pantothenate. ATP + (R)-Pantoate + beta-Alanine <=> AMP + Diphosphate + Pantothenate (R02473, EC 6.3.2.1). Catalysed by pantoate--beta-alanine ligase: U712_10855.

## Coenzyme A biosynthesis, pantothenate => CoA (module M00120, complete in this genome)
(1) Pantothenate <=> D-4'-Phosphopantothenate. ATP + Pantothenate <=> ADP + D-4'-Phosphopantothenate (R03018, EC 2.7.1.33). Catalysed by type I pantothenate kinase: U712_11575; type III pantothenate kinase: U712_00360.
(2) D-4'-Phosphopantothenate <=> (R)-4'-Phosphopantothenoyl-L-cysteine. CTP + D-4'-Phosphopantothenate + L-Cysteine <=> CMP + Diphosphate + (R)-4'-Phosphopantothenoyl-L-cysteine (R04231, EC 6.3.2.5). Catalysed by phosphopantothenoylcysteine decarboxylase / phosphopantothenate---cysteine ligase: U712_08265.
(3) (R)-4'-Phosphopantothenoyl-L-cysteine <=> Pantetheine 4'-phosphate. (R)-4'-Phosphopantothenoyl-L-cysteine <=> Pantetheine 4'-phosphate + CO2 (R03269, EC 4.1.1.36). Catalysed by phosphopantothenoylcysteine decarboxylase / phosphopantothenate---cysteine ligase: U712_08265.
(4) Pantetheine 4'-phosphate <=> Dephospho-CoA. ATP + Pantetheine 4'-phosphate <=> Diphosphate + Dephospho-CoA (R03035, EC 2.7.7.3). Catalysed by pantetheine-phosphate adenylyltransferase: U712_07915.
(5) Dephospho-CoA <=> CoA. ATP + Dephospho-CoA <=> ADP + CoA (R00130, EC 2.7.1.24). Catalysed by dephospho-CoA kinase: U712_14380.

## Biotin biosynthesis, pimeloyl-ACP/CoA => biotin (module M00123, complete in this genome)
(1) Pimeloyl-[acyl-carrier protein] <=> 8-Amino-7-oxononanoate. Pimeloyl-[acyl-carrier protein] + L-Alanine <=> 8-Amino-7-oxononanoate + Acyl-carrier protein + CO2 (R10124, EC 2.3.1.47). Catalysed by 8-amino-7-oxononanoate synthase: U712_15000.
(2) New starting compound: Pimeloyl-CoA <=> 8-Amino-7-oxononanoate. Pimeloyl-CoA + L-Alanine <=> 8-Amino-7-oxononanoate + CoA + CO2 (R03210, EC 2.3.1.47). Catalysed by 8-amino-7-oxononanoate synthase: U712_15000.
(3) 8-Amino-7-oxononanoate <=> 7,8-Diaminononanoate. Reaction R03231.
  Alternative to step 3: 8-Amino-7-oxononanoate <=> 7,8-Diaminononanoate. L-Lysine + 8-Amino-7-oxononanoate <=> L-2-Aminoadipate 6-semialdehyde + 7,8-Diaminononanoate (R10699, EC 2.6.1.105). Catalysed by lysine---8-amino-7-oxononanoate aminotransferase: U712_15005.
(4) 7,8-Diaminononanoate <=> Dethiobiotin. ATP + 7,8-Diaminononanoate + CO2 <=> ADP + Orthophosphate + Dethiobiotin (R03182, EC 6.3.3.3). Catalysed by dethiobiotin synthetase: U712_14995.
(5) Dethiobiotin <=> Biotin. Dethiobiotin + Sulfur donor + 2 S-Adenosyl-L-methionine + 2 e- + 2 H+ <=> Biotin + 2 L-Methionine + 2 5'-Deoxyadenosine (R01078, EC 2.8.1.6). Catalysed by biotin synthase: U712_14990.

## Galacturonate degradation, bacteria, galacturonate => pyruvate + glyceraldehyde-3P (module M00631, complete in this genome)
(1) D-Galacturonate <=> D-Tagaturonate (R01983, EC 5.3.1.12). Catalysed by glucuronate isomerase: U712_06390.
(2) D-Tagaturonate <=> D-Altronate. D-Altronate + NAD+ <=> D-Tagaturonate + NADH + H+ (R02555, EC 1.1.1.58). Catalysed by tagaturonate reductase: U712_06430.
(3) D-Altronate <=> 2-Dehydro-3-deoxy-D-gluconate. D-Altronate <=> 2-Dehydro-3-deoxy-D-gluconate + H2O (R01540, EC 4.2.1.7). Catalysed by altronate hydrolase: U712_06435.
(4) 2-Dehydro-3-deoxy-D-gluconate <=> 2-Dehydro-3-deoxy-6-phospho-D-gluconate. ATP + 2-Dehydro-3-deoxy-D-gluconate <=> ADP + 2-Dehydro-3-deoxy-6-phospho-D-gluconate (R01541, EC 2.7.1.45). Catalysed by 2-dehydro-3-deoxygluconokinase: U712_10700.
(5) 2-Dehydro-3-deoxy-6-phospho-D-gluconate <=> Pyruvate + D-Glyceraldehyde 3-phosphate. 2-Dehydro-3-deoxy-6-phospho-D-gluconate <=> D-Glyceraldehyde 3-phosphate + Pyruvate (R05605, EC 4.1.2.14). Catalysed by 2-dehydro-3-deoxyphosphogluconate aldolase / (4S)-4-hydroxy-2-oxoglutarate aldolase: U712_10695.

## Glycogen biosynthesis, glucose-1P => glycogen/starch (module M00854, complete in this genome)
(1) D-Glucose 1-phosphate <=> UDP-glucose. UTP + D-Glucose 1-phosphate <=> Diphosphate + UDP-glucose (R00289, EC 2.7.7.9). Catalysed by UTP--glucose-1-phosphate uridylyltransferase: U712_09575, U712_15325, U712_17890, U712_17915.
(2) UDP-glucose <=> Amylose. UDP-glucose + Amylose <=> UDP + Amylose (R00292, EC 2.4.1.11). Catalysed by glycogen synthase: U712_12170.
(3) From the substrate of step 1: D-Glucose 1-phosphate <=> ADP-glucose. ATP + D-Glucose 1-phosphate <=> Diphosphate + ADP-glucose (R00948, EC 2.7.7.27). Catalysed by glucose-1-phosphate adenylyltransferase: U712_15380, U712_15385.
(4) ADP-glucose <=> Amylose. ADP-glucose + Amylose <=> ADP + Amylose (R02421, EC 2.4.1.21). Catalysed by starch synthase: U712_15375.
(5) Amylose <=> Starch (R02110, EC 2.4.1.18). Catalysed by 1,4-alpha-glucan branching enzyme: U712_15390.

## Molybdenum cofactor biosynthesis, GTP => molybdenum cofactor (module M00880, complete in this genome)
(1) GTP <=> (8S)-3',8-Cyclo-7,8-dihydroguanosine 5'-triphosphate. GTP + S-Adenosyl-L-methionine + Reduced acceptor <=> (8S)-3',8-Cyclo-7,8-dihydroguanosine 5'-triphosphate + 5'-Deoxyadenosine + L-Methionine + Acceptor (R09394, EC 4.1.99.22). Catalysed by GTP 3',8-cyclase: U712_18465.
(2) (8S)-3',8-Cyclo-7,8-dihydroguanosine 5'-triphosphate <=> Precursor Z. (8S)-3',8-Cyclo-7,8-dihydroguanosine 5'-triphosphate + H2O <=> Precursor Z + Diphosphate (R11372, EC 4.6.1.17). Catalysed by cyclic pyranopterin monophosphate synthase: U712_02985.
(3) Precursor Z <=> Molybdopterin. Precursor Z + 2 Thiocarboxy-[sulfur-carrier protein] <=> Molybdopterin + 2 Sulfur-carrier protein (R09395, EC 2.8.1.12). Catalysed by molybdopterin synthase catalytic subunit: U712_07515.
(4) Molybdopterin <=> Adenylated molybdopterin. ATP + Molybdopterin <=> Diphosphate + Adenylated molybdopterin (R09726, EC 2.7.7.75). Catalysed by molybdopterin adenylyltransferase: U712_14610.
(5) Adenylated molybdopterin <=> Molybdoenzyme molybdenum cofactor. Adenylated molybdopterin + Molybdate <=> Molybdoenzyme molybdenum cofactor + AMP + H2O (R09735, EC 2.10.1.1). Catalysed by molybdopterin molybdotransferase: U712_07505.

## Adenine ribonucleotide biosynthesis, IMP => ADP,ATP (module M00049, complete in this genome)
(1) IMP <=> N6-(1,2-Dicarboxyethyl)-AMP. GTP + IMP + L-Aspartate <=> GDP + Orthophosphate + N6-(1,2-Dicarboxyethyl)-AMP (R01135, EC 6.3.4.4). Catalysed by adenylosuccinate synthase: U712_20480.
(2) N6-(1,2-Dicarboxyethyl)-AMP <=> AMP. N6-(1,2-Dicarboxyethyl)-AMP <=> Fumarate + AMP (R01083, EC 4.3.2.2). Catalysed by adenylosuccinate lyase: U712_03250.
(3) AMP <=> ADP. ATP + AMP <=> 2 ADP (R00127, EC 2.7.4.3). Catalysed by adenylate kinase: U712_00700.
(4) ADP <=> ATP. ATP + NDP <=> ADP + Nucleoside triphosphate (R00331, EC 2.7.4.6). Catalysed by nucleoside-diphosphate kinase: U712_11020.

## Polyamine biosynthesis, arginine => agmatine => putrescine => spermidine (module M00133, complete in this genome)
(1) L-Arginine <=> Agmatine. L-Arginine <=> Agmatine + CO2 (R00566, EC 4.1.1.19). Catalysed by arginine decarboxylase: U712_07695.
(2) Agmatine <=> Putrescine. Agmatine + H2O <=> Putrescine + Urea (R01157, EC 3.5.3.11). Catalysed by agmatinase: U712_18890.
(3) New starting compound: S-Adenosyl-L-methionine <=> S-Adenosylmethioninamine. S-Adenosyl-L-methionine + H+ <=> S-Adenosylmethioninamine + CO2 (R00178, EC 4.1.1.50). Catalysed by S-adenosylmethionine decarboxylase: U712_14355.
(4) S-Adenosylmethioninamine + Putrescine <=> Spermidine. S-Adenosylmethioninamine + Putrescine <=> 5'-Methylthioadenosine + Spermidine (R01920, EC 2.5.1.16). Catalysed by spermidine synthase: U712_18895.

## Formaldehyde assimilation, ribulose monophosphate pathway (module M00345, complete in this genome)
(1) D-Ribulose 5-phosphate + Formaldehyde <=> D-arabino-Hex-3-ulose 6-phosphate (R05338, EC 4.1.2.43). Catalysed by 3-hexulose-6-phosphate synthase: U712_01790.
(2) D-arabino-Hex-3-ulose 6-phosphate <=> D-Fructose 6-phosphate (R05339, EC 5.3.1.27). Catalysed by 6-phospho-3-hexuloisomerase: U712_01785.
(3) D-Fructose 6-phosphate <=> D-Fructose 1,6-bisphosphate. Reaction R00756 (U712_14455), as in step 3 of module M00001.
(4) D-Fructose 1,6-bisphosphate <=> D-Glyceraldehyde 3-phosphate. Reaction R01068 (U712_18700), as in step 4 of module M00001.

## Histidine degradation, histidine => N-formiminoglutamate => glutamate (module M00045, complete in this genome)
(1) L-Histidine <=> Urocanate. L-Histidine <=> Urocanate + Ammonia (R01168, EC 4.3.1.3). Catalysed by histidine ammonia-lyase: U712_19905.
(2) Urocanate <=> 4-Imidazolone-5-propanoate. 4-Imidazolone-5-propanoate <=> Urocanate + H2O (R02914, EC 4.2.1.49). Catalysed by urocanate hydratase: U712_19910.
(3) 4-Imidazolone-5-propanoate <=> N-Formimino-L-glutamate. 4-Imidazolone-5-propanoate + H2O <=> N-Formimino-L-glutamate (R02288, EC 3.5.2.7). Catalysed by imidazolonepropionase: U712_19915.
(4) N-Formimino-L-glutamate <=> N-Formyl-L-glutamate. Reaction R02286.
(5) N-Formyl-L-glutamate <=> L-Glutamate. Reaction R00525.
  Alternative to steps 4-5: N-Formimino-L-glutamate <=> L-Glutamate. N-Formimino-L-glutamate + H2O <=> L-Glutamate + Formamide (R02285, EC 3.5.3.8). Catalysed by formiminoglutamase: U712_19920.

## Assimilatory sulfate reduction, sulfate => H2S (module M00176, complete in this genome)
(1) Sulfate <=> Adenylyl sulfate. ATP + Sulfate <=> Diphosphate + Adenylyl sulfate (R00529, EC 2.7.7.4). Catalysed by sulfate adenylyltransferase: U712_05590, U712_08210.
(2) Adenylyl sulfate <=> 3'-Phosphoadenylyl sulfate. ATP + Adenylyl sulfate <=> ADP + 3'-Phosphoadenylyl sulfate (R00509, EC 2.7.1.25). Catalysed by adenylylsulfate kinase: U712_05585, U712_08215.
(3) 3'-Phosphoadenylyl sulfate <=> Sulfite. Thioredoxin + 3'-Phosphoadenylyl sulfate <=> Thioredoxin disulfide + Sulfite + Adenosine 3',5'-bisphosphate (R02021, EC 1.8.4.8). Catalysed by phosphoadenosine phosphosulfate reductase: U712_05595, U712_08200.
(4) Sulfite <=> Hydrogen sulfide. Hydrogen sulfide + 3 NADP+ + 3 H2O <=> Sulfite + 3 NADPH + 3 H+ (R00858, EC 1.8.1.2). Catalysed by sulfite reductase (NADPH) flavoprotein alpha-component: U712_16735; sulfite reductase (NADPH) hemoprotein beta-component: U712_16730.

## Betaine biosynthesis, choline => betaine (module M00555, complete in this genome)
(1) Choline <=> Betaine aldehyde. Choline + NAD+ <=> Betaine aldehyde + NADH + H+ (R08557, EC 1.1.1.1). Catalysed by choline dehydrogenase: U712_15425. Alternatively: Choline + NADP+ <=> Betaine aldehyde + NADPH + H+ (R08558, EC 1.1.1.1). Catalysed by choline dehydrogenase: U712_15425.
(2) Betaine aldehyde <=> Betaine. Betaine aldehyde + NAD+ + H2O <=> Betaine + NADH + 2 H+ (R02565, EC 1.2.1.8). Catalysed by betaine-aldehyde dehydrogenase: U712_15430. Alternatively: Betaine aldehyde + NADP+ + H2O <=> Betaine + NADPH + 2 H+ (R02566, EC 1.2.1.8). Catalysed by betaine-aldehyde dehydrogenase: U712_15430.

## Glycine cleavage system (module M00621, complete in this genome)
(1) Glycine + Lipoylprotein <=> [Protein]-S8-aminomethyldihydrolipoyllysine + CO2 (R03425, EC 1.4.4.2). Catalysed by glycine cleavage system P protein (glycine dehydrogenase) subunit 1: U712_11990; glycine cleavage system P protein (glycine dehydrogenase) subunit 2: U712_11985.
(2) [Protein]-S8-aminomethyldihydrolipoyllysine + Tetrahydrofolate <=> Dihydrolipoylprotein + 5,10-Methylenetetrahydrofolate + Ammonia (R04125, EC 2.1.2.10). Catalysed by glycine cleavage system T protein (aminomethyltransferase): U712_11995.
(3) Dihydrolipoylprotein <=> Lipoylprotein. Dihydrolipoylprotein + NAD+ <=> Lipoylprotein + NADH + H+ (R03815, EC 1.8.1.4). Catalysed by dihydrolipoyl dehydrogenase: U712_04100, U712_07680, U712_11725.
(4) From the substrate of step 2: Glycine + Tetrahydrofolate <=> Ammonia + 5,10-Methylenetetrahydrofolate. Glycine + Tetrahydrofolate + NAD+ <=> 5,10-Methylenetetrahydrofolate + Ammonia + CO2 + NADH + H+ (R01221, EC 1.4.1.27). Catalysed by glycine cleavage system P protein (glycine dehydrogenase) subunit 1: U712_11990; glycine cleavage system P protein (glycine dehydrogenase) subunit 2: U712_11985; dihydrolipoyl dehydrogenase: U712_04100, U712_07680, U712_11725; glycine cleavage system T protein (aminomethyltransferase): U712_11995.

## Galactose degradation, Leloir pathway, galactose => alpha-D-glucose-1P (module M00632, complete in this genome)
(1) D-Galactose <=> alpha-D-Galactose (R10619, EC 5.1.3.3). Catalysed by aldose 1-epimerase: U712_09665.
(2) alpha-D-Galactose <=> alpha-D-Galactose 1-phosphate. ATP + alpha-D-Galactose <=> ADP + alpha-D-Galactose 1-phosphate (R01092, EC 2.7.1.6). Catalysed by galactokinase: U712_19270.
(3) alpha-D-Galactose 1-phosphate + UDP-glucose <=> UDP-alpha-D-galactose + D-Glucose 1-phosphate. UDP-glucose + alpha-D-Galactose 1-phosphate <=> D-Glucose 1-phosphate + UDP-alpha-D-galactose (R00955, EC 2.7.7.12). Catalysed by UDPglucose--hexose-1-phosphate uridylyltransferase: U712_19265.
(4) UDP-alpha-D-galactose <=> UDP-glucose. UDP-glucose <=> UDP-alpha-D-galactose (R00291, EC 5.1.3.2). Catalysed by UDP-glucose 4-epimerase: U712_19630.

## Leucine biosynthesis, 2-oxoisovalerate => 2-oxoisocaproate (module M00432, complete in this genome)
(1) 3-Methyl-2-oxobutanoic acid + Acetyl-CoA <=> alpha-Isopropylmalate. alpha-Isopropylmalate + CoA <=> Acetyl-CoA + 3-Methyl-2-oxobutanoic acid + H2O (R01213, EC 2.3.3.13). Catalysed by 2-isopropylmalate synthase: U712_13955.
(2) alpha-Isopropylmalate => (2R,3S)-3-Isopropylmalate. alpha-Isopropylmalate <=> 2-Isopropylmaleate + H2O (R03968, EC 4.2.1.33). Catalysed by 3-isopropylmalate/(R)-2-methylmalate dehydratase large subunit: U712_13945; 3-isopropylmalate/(R)-2-methylmalate dehydratase small subunit: U712_13940. Then: (2R,3S)-3-Isopropylmalate <=> 2-Isopropylmaleate + H2O (R04001, EC 4.2.1.33). Catalysed by 3-isopropylmalate/(R)-2-methylmalate dehydratase large subunit: U712_13945; 3-isopropylmalate/(R)-2-methylmalate dehydratase small subunit: U712_13940.
(3) (2R,3S)-3-Isopropylmalate <=> 4-Methyl-2-oxopentanoate. (2R,3S)-3-Isopropylmalate + NAD+ <=> (2S)-2-Isopropyl-3-oxosuccinate + NADH + H+ (R04426, EC 1.1.1.85). Catalysed by 3-isopropylmalate dehydrogenase: U712_13950. Then: 4-Methyl-2-oxopentanoate + CO2 <=> (2S)-2-Isopropyl-3-oxosuccinate (R01652). Non-enzymatic.

## Fatty acid biosynthesis, initiation (module M00082, complete in this genome)
(1) Acetyl-CoA <=> Malonyl-CoA. ATP + Acetyl-CoA + HCO3- <=> ADP + Orthophosphate + Malonyl-CoA (R00742, EC 6.4.1.2). Catalysed by acetyl-CoA carboxylase, biotin carboxylase subunit: U712_09610, U712_11880; acetyl-CoA carboxylase carboxyl transferase subunit alpha: U712_14465; acetyl-CoA carboxylase carboxyl transferase subunit beta: U712_14470; acetyl-CoA carboxylase biotin carboxyl carrier protein: U712_09605, U712_11885.
(2) Malonyl-CoA <=> Malonyl-[acyl-carrier protein]. Malonyl-CoA + Acyl-carrier protein <=> CoA + Malonyl-[acyl-carrier protein] (R01626, EC 2.3.1.39). Catalysed by [acyl-carrier-protein] S-malonyltransferase: U712_08360.
(3) From the substrate of step 1: Acetyl-CoA <=> Acetyl-[acyl-carrier protein]. Reaction R01624.
(4) Acetyl-[acyl-carrier protein] + Malonyl-[acyl-carrier protein] <=> Acetoacetyl-[acp]. Reaction R04355 (U712_05825), as in step 1 of module M00083.
  Alternative to steps 3-4: Acetyl-CoA + Malonyl-[acyl-carrier protein] <=> Acetoacetyl-[acp]. Acetyl-CoA + Malonyl-[acyl-carrier protein] <=> Acetoacetyl-[acp] + CoA + CO2 (R10707, EC 2.3.1.180). Catalysed by 3-oxoacyl-[acyl-carrier-protein] synthase III: U712_05185, U712_05820.

## Proline metabolism (module M00972, complete in this genome)
(1) L-Ornithine <=> L-Glutamate 5-semialdehyde. L-Ornithine + 2-Oxoglutarate <=> L-Glutamate 5-semialdehyde + L-Glutamate (R00667, EC 2.6.1.13). Catalysed by ornithine--oxo-acid transaminase: U712_20425.
(2) L-Glutamate 5-semialdehyde <=> (S)-1-Pyrroline-5-carboxylate. L-Glutamate 5-semialdehyde <=> (S)-1-Pyrroline-5-carboxylate + H2O (R03314). Non-enzymatic.
(3) (S)-1-Pyrroline-5-carboxylate <=> L-Proline. L-Proline + NAD+ <=> (S)-1-Pyrroline-5-carboxylate + NADH + H+ (R01248, EC 1.5.1.2). Catalysed by pyrroline-5-carboxylate reductase: U712_06735, U712_09725, U712_11595. Alternatively: L-Proline + NADP+ <=> (S)-1-Pyrroline-5-carboxylate + NADPH + H+ (R01251, EC 1.5.1.2). Catalysed by pyrroline-5-carboxylate reductase: U712_06735, U712_09725, U712_11595.
(4) L-Proline <=> (S)-1-Pyrroline-5-carboxylate. L-Proline + Quinone <=> (S)-1-Pyrroline-5-carboxylate + Hydroquinone (R01253, EC 1.5.5.2). Catalysed by proline dehydrogenase: U712_01650, U712_16415.

## Guanine ribonucleotide degradation, GMP => Urate (module M00959, complete in this genome)
(1) GMP <=> Guanosine. GMP + H2O <=> Guanosine + Orthophosphate (R01227, EC 3.1.3.5). Catalysed by 5'-nucleotidase: U712_16140; 2',3'-cyclic-nucleotide 2'-phosphodiesterase / 3'-nucleotidase / 5'-nucleotidase: U712_03970.
(2) Guanosine <=> Guanine. Guanosine + Orthophosphate <=> Guanine + alpha-D-Ribose 1-phosphate (R02147, EC 2.4.2.1). Catalysed by purine-nucleoside phosphorylase: U712_11420; purine-nucleoside phosphorylase: U712_10350; purine-nucleoside/S-methyl-5'-thioadenosine phosphorylase / adenosine deaminase: U712_08095.
(3) Guanine <=> Xanthine. Guanine + H2O <=> Xanthine + Ammonia (R01676, EC 3.5.4.3). Catalysed by guanine deaminase: U712_06875.
(4) Xanthine <=> Urate. Reaction R02103 (U712_16200, U712_16205, U712_16195), as in step 7 of module M00958.

## Thiamine salvage pathway, HMP/HET => TMP (module M00899, complete in this genome)
(1) 5-(2-Hydroxyethyl)-4-methylthiazole <=> 4-Methyl-5-(2-phosphooxyethyl)thiazole. ATP + 5-(2-Hydroxyethyl)-4-methylthiazole <=> ADP + 4-Methyl-5-(2-phosphooxyethyl)thiazole (R04448, EC 2.7.1.50). Catalysed by hydroxyethylthiazole kinase: U712_19325.
(2) New starting compound: 4-Amino-5-hydroxymethyl-2-methylpyrimidine <=> 4-Amino-2-methyl-5-(phosphooxymethyl)pyrimidine. ATP + 4-Amino-5-hydroxymethyl-2-methylpyrimidine <=> ADP + 4-Amino-2-methyl-5-(phosphooxymethyl)pyrimidine (R03471, EC 2.7.1.49). Catalysed by hydroxymethylpyrimidine/phosphomethylpyrimidine kinase: U712_06025.
(3) 4-Amino-2-methyl-5-(phosphooxymethyl)pyrimidine <=> 4-Amino-5-hydroxymethyl-2-methylpyrimidine diphosphate. ATP + 4-Amino-2-methyl-5-(phosphooxymethyl)pyrimidine <=> ADP + 4-Amino-5-hydroxymethyl-2-methylpyrimidine diphosphate (R04509, EC 2.7.4.7). Catalysed by hydroxymethylpyrimidine/phosphomethylpyrimidine kinase: U712_06025.
(4) 4-Amino-5-hydroxymethyl-2-methylpyrimidine diphosphate + 4-Methyl-5-(2-phosphooxyethyl)thiazole <=> Thiamin monophosphate. 4-Amino-5-hydroxymethyl-2-methylpyrimidine diphosphate + 4-Methyl-5-(2-phosphooxyethyl)thiazole <=> Diphosphate + Thiamin monophosphate (R03223, EC 2.5.1.3). Catalysed by thiamine-phosphate pyrophosphorylase: U712_19320.

## Serine biosynthesis, glycerate-3P => serine (module M00020, complete in this genome)
(1) 3-Phospho-D-glycerate <=> 3-Phosphonooxypyruvate. 3-Phospho-D-glycerate + NAD+ <=> 3-Phosphonooxypyruvate + NADH + H+ (R01513, EC 1.1.1.95). Catalysed by D-3-phosphoglycerate dehydrogenase / 2-oxoglutarate reductase: U712_09770, U712_11200.
(2) 3-Phosphonooxypyruvate <=> O-Phospho-L-serine. O-Phospho-L-serine + 2-Oxoglutarate <=> 3-Phosphonooxypyruvate + L-Glutamate (R04173, EC 2.6.1.52). Catalysed by phosphoserine aminotransferase: U712_05105.
(3) O-Phospho-L-serine <=> L-Serine. O-Phospho-L-serine + H2O <=> L-Serine + Orthophosphate (R00582, EC 3.1.3.3). Catalysed by phosphoserine phosphatase: U712_14315.

## C10-C20 isoprenoid biosynthesis, bacteria (module M00364, complete in this genome)
(1) Dimethylallyl diphosphate + Isopentenyl diphosphate <=> Geranyl diphosphate. Dimethylallyl diphosphate + Isopentenyl diphosphate <=> Diphosphate + Geranyl diphosphate (R01658, EC 2.5.1.1). Catalysed by geranylgeranyl diphosphate synthase, type II: U712_11850.
(2) Geranyl diphosphate + Isopentenyl diphosphate <=> trans,trans-Farnesyl diphosphate. Geranyl diphosphate + Isopentenyl diphosphate <=> Diphosphate + trans,trans-Farnesyl diphosphate (R02003, EC 2.5.1.10). Catalysed by geranylgeranyl diphosphate synthase, type II: U712_11850.
(3) trans,trans-Farnesyl diphosphate + Isopentenyl diphosphate <=> Geranylgeranyl diphosphate. trans,trans-Farnesyl diphosphate + Isopentenyl diphosphate <=> Diphosphate + Geranylgeranyl diphosphate (R02061, EC 2.5.1.29). Catalysed by geranylgeranyl diphosphate synthase, type II: U712_11850.

## Proline biosynthesis, glutamate => proline (module M00015, complete in this genome)
(1) L-Glutamate <=> L-Glutamyl 5-phosphate. ATP + L-Glutamate <=> ADP + L-Glutamyl 5-phosphate (R00239, EC 2.7.2.11). Catalysed by glutamate 5-kinase: U712_06845, U712_09720.
(2) L-Glutamyl 5-phosphate <=> L-Glutamate 5-semialdehyde. L-Glutamate 5-semialdehyde + Orthophosphate + NADP+ <=> L-Glutamyl 5-phosphate + NADPH + H+ (R03313, EC 1.2.1.41). Catalysed by glutamate-5-semialdehyde dehydrogenase: U712_06850.
(3) L-Glutamate 5-semialdehyde <=> (S)-1-Pyrroline-5-carboxylate. L-Glutamate 5-semialdehyde <=> (S)-1-Pyrroline-5-carboxylate + H2O (R03314). Non-enzymatic.
(4) (S)-1-Pyrroline-5-carboxylate <=> L-Proline. Reaction R01251 (U712_06735, U712_09725, U712_11595), as in step 3 of module M00972.

## Assimilatory nitrate reduction, nitrate => ammonia (module M00531, complete in this genome)
(1) Nitrate <=> Nitrite. Nitrite + Acceptor + H2O <=> Nitrate + Reduced acceptor (R00798, EC 1.7.99.-). Catalysed by nitrate reductase / nitrite oxidoreductase, alpha subunit: U712_18790; nitrate reductase / nitrite oxidoreductase, beta subunit: U712_18785; nitrate reductase gamma subunit: U712_18775.
(2) Nitrite <=> Ammonia. Ammonia + 3 NAD+ + 2 H2O <=> Nitrite + 3 NADH + 3 H+ (R00787, EC 1.7.1.4). Catalysed by nitrite reductase [NAD(P)H] small subunit: U712_01695; nitrite reductase [NAD(P)H] large subunit: U712_01700, U712_01710. Alternatively: Ammonia + 3 NADP+ + 2 H2O <=> Nitrite + 3 NADPH + 3 H+ (R00789, EC 1.7.1.4). Catalysed by nitrite reductase [NAD(P)H] small subunit: U712_01695; nitrite reductase [NAD(P)H] large subunit: U712_01700, U712_01710.

## Phosphatidylethanolamine (PE) biosynthesis, PA => PS => PE (module M00093, complete in this genome)
(1) Phosphatidate <=> CDP-diacylglycerol. CTP + Phosphatidate <=> Diphosphate + CDP-diacylglycerol (R01799, EC 2.7.7.41). Catalysed by phosphatidate cytidylyltransferase: U712_08685.
(2) CDP-diacylglycerol <=> Phosphatidylserine. CDP-diacylglycerol + L-Serine <=> CMP + Phosphatidylserine (R01800, EC 2.7.8.8). Catalysed by CDP-diacylglycerol---serine O-phosphatidyltransferase: U712_01155.
(3) Phosphatidylserine <=> Phosphatidylethanolamine. Phosphatidylserine <=> Phosphatidylethanolamine + CO2 (R02055, EC 4.1.1.65). Catalysed by phosphatidylserine decarboxylase: U712_01165.

## Arginine biosynthesis, ornithine => arginine (module M00844, complete in this genome)
(1) Carbamoyl phosphate + L-Ornithine <=> L-Citrulline. Carbamoyl phosphate + L-Ornithine <=> Orthophosphate + L-Citrulline (R01398, EC 2.1.3.3). Catalysed by ornithine carbamoyltransferase: U712_05775.
(2) L-Citrulline + L-Aspartate <=> N-(L-Arginino)succinate. ATP + L-Citrulline + L-Aspartate <=> AMP + Diphosphate + N-(L-Arginino)succinate (R01954, EC 6.3.4.5). Catalysed by argininosuccinate synthase: U712_14605.
(3) N-(L-Arginino)succinate <=> L-Arginine + Fumarate. N-(L-Arginino)succinate <=> Fumarate + L-Arginine (R01086, EC 4.3.2.1). Catalysed by argininosuccinate lyase: U712_14600.
